One subsystem of 1031746.3 (emmamglass/PATHGENN), a genome-scale metabolic model of Campylobacter hyointestinalis subsp. hyointestinalis LMG 9260: 16 reactions and 16 genes.
The model file names no subsystems; reactions are grouped by the subsystem or pathway that their identifiers have in BiGG, VMH, KEGG or MetaCyc, so a group may be only a fragment of its pathway.
The model names genes by KEGG entries, such as wsu:WS2117. These are probably homologs, not this organism's own genes.

reaction | equation | compartment | EC | gene rule | PMID
Gtp 8,9-Hydrolase | H2O + GTP -> Formamidopyrimidine nucleoside triphosphate + H+ | cytosol | 3.5.4.16 | wsu:WS2117 or chyo:CHH_1122 or chyo:CHH_1679 | -
Formamidopyrimidine Nucleoside Triphosphate Amidohydrolase | H2O + Formamidopyrimidine nucleoside triphosphate <-> 2,5-Diaminopyrimidine nucleoside triphosphate + Formate + H+ | cytosol | 3.5.4.16 | wsu:WS2117 or chyo:CHH_1122 or chyo:CHH_1679 | -
2,5-Diaminopyrimidine Nucleoside Triphosphate Mutase | 2,5-Diaminopyrimidine nucleoside triphosphate <-> 2,5-Diamino-6-(5'-triphosphoryl-3',4'-trihydroxy-2'-oxopentyl)- amino-4-oxopyrimidine | cytosol | 3.5.4.16 | wsu:WS2117 or chyo:CHH_1122 or chyo:CHH_1679 | -
2-Amino-4-Hydroxy-6-(Erythro-1,2,3-Trihydroxypropyl) Dihydropteridine Triphosphate Hydrolase | 2,5-Diamino-6-(5'-triphosphoryl-3',4'-trihydroxy-2'-oxopentyl)- amino-4-oxopyrimidine -> 7,8-Dihydroneopterin 3'-triphosphate + H2O | cytosol | 3.5.4.16 | wsu:WS2117 or chyo:CHH_1122 or chyo:CHH_1679 | -
2-Amino-4-Hydroxy-6-(Erythro-1,2,3-Trihydroxypropyl) Dihydropteridine Triphosphate Phosphohydrolase (Alkaline Optimum) | 3 H2O + 7,8-Dihydroneopterin 3'-triphosphate -> Dihydroneopterin + 3 Phosphate + 2 H+ | cytosol | 3.1.3.1 | llm:llmg_1854 | -
Dihydroneopterin Aldolase | Dihydroneopterin <-> Glycolaldehyde + 6-hydroxymethyl dihydropterin | cytosol | 4.1.2.25 | chyo:CHH_0231 | -
2-amino-4-hydroxy-6-hydroxymethyldihydropteridine diphosphokinase | ATP + 6-hydroxymethyl dihydropterin <-> 2-Amino-4-hydroxy-6-hydroxymethyl-7-8-dihydropteridinediphosphate + AMP + 2 H+ | cytosol | 2.7.6.3 | chyo:CHH_1545 | -
(2-amino-4-hydroxy-7,8-dihydropteridin-6-yl)methyl-diphosphate:4-aminobenzoate 2-amino-4-hydroxydihydropteridine-6-methenyltransferase | ABEE + 2-Amino-4-hydroxy-6-hydroxymethyl-7-8-dihydropteridinediphosphate -> Dihydropteroate + PPi | cytosol | 2.5.1.15 | chyo:CHH_0647 | -
2-Amino-4-hydroxy-6-hydroxymethyl-7,8-dihydropteridine:4- | ABEE + 6-hydroxymethyl dihydropterin <-> H2O + Dihydropteroate | cytosol | 2.5.1.15 | chyo:CHH_0647 | -
7,8-dihydrofolate synthetase | ATP + L-Glutamate + Dihydropteroate -> Dihydrofolate + ADP + Phosphate + H+ | cytosol | 6.3.2.12, 6.3.2.17 | chyo:CHH_1063 | -
2-Amino-4-Hydroxy-6-(Erythro-1,2,3-Trihydroxypropyl) Dihydropteridine Triphosphate Lyase | 7,8-Dihydroneopterin 3'-triphosphate <-> Triphosphate + 6-Pyruvoyltetrahydropterin | cytosol | 4.2.3.12 | chyo:CHH_0247 | -
7,8-Dihydroneopterin 3'-Triphosphate Acetaldehyde-Lyase (6-Carboxy-5,6,7,8-Tetrahydropterin And Triphosphate-Forming) | H2O + 7,8-Dihydroneopterin 3'-triphosphate <-> 2-amino-4-oxo-3,4,5,6,7,8-hexahydropteridine-6-carboxylate + H+ + Acetaldehyde + Triphosphate | cytosol | 4.1.2.50 | chyo:CHH_0247 | -
Molybdenum Cofactor Biosynthesis Protein 1 | H2O + GTP -> 8-amino-2,12,12-trihydroxy-4,4a,5a,6,9,10,11,11a,12,12a-decahydro-[1,3,2]dioxaphosphinino[4',5':5,6]pyrano[3,2-g]pteridine 2-oxide + PPi + H+ | cytosol | 4.1.99.18 | chyo:CHH_0207 or mana:MAMMFC1_01066 or falb:HYN59_04910 or fva:FV113G1_14010 | -
Aminodeoxychorismate Synthase | L-Glutamine + Chorismate <-> ADC + L-Glutamate | cytosol | 2.6.1.85 | chyo:CHH_0654 | -
Aminodeoxychorismate Lyase | ADC -> Pyruvate + H+ + ABEE | cytosol | 4.1.3.38 | chyo:CHH_0653 | -
7-carboxy-7-carbaguanine:ammonia ligase (ADP-forming) | 2-amino-4-oxo-4,7-dihydro-3H-pyrrolo[2,3-d]pyrimidine-5-carboxylate + ATP + NH3 -> 7-Cyano-7-deazaguanine + H2O + ADP + Phosphate + H+ | cytosol | 6.3.4.20 | chyo:CHH_0406 | -

Genes: wsu:WS2117, chyo:CHH_1122, chyo:CHH_1679, chyo:CHH_0207, mana:MAMMFC1_01066, falb:HYN59_04910, fva:FV113G1_14010, llm:llmg_1854, chyo:CHH_0654, chyo:CHH_0231, chyo:CHH_0247, chyo:CHH_0406, chyo:CHH_1545, chyo:CHH_0647, chyo:CHH_1063, chyo:CHH_0653

Subsystem: Folate biosynthesis